One subsystem of C_acetobutylicum (DriesClose/Validation-PaRMMoSaHN), a genome-scale metabolic model of an organism or community that the file does not name: 66 reactions and 15 genes.

- 2-Oxoglutarate + L-Leucine <=> L-Glutamate + 4MOP in the cytosol. L-Leucine:2-oxoglutarate aminotransferase (EC 2.6.1.42), encoded by BCPNCO_07695.
- 2-Oxoglutarate + L-Valine <=> L-Glutamate + 3-Methyl-2-oxobutanoate in the cytosol. L-Valine:2-oxoglutarate aminotransferase (EC 2.6.1.42), encoded by BCPNCO_07695.
- 2-Oxoglutarate + L-Isoleucine <=> L-Glutamate + 3MOP in the cytosol. L-Isoleucine:2-oxoglutarate aminotransferase (EC 2.6.1.42), encoded by BCPNCO_07695.
- NAD + CoA + 3MOP => CO2 + NADH + 2-Methylbutyryl-CoA in the cytosol. (S)-3-methyl-2-oxopentanoate:NAD+ 2-oxidoreductase (CoA-methylbutanoylating) (EC 1.2.1.25), no gene assigned.
- NAD + CoA + 3-Methyl-2-oxobutanoate => CO2 + NADH + Isobutyryl-CoA in the cytosol. 3-methyl-2-oxobutanoate:NAD+ oxidoreductase (CoA-mehtylpropanoylating) (EC 1.2.1.25), no gene assigned.
- NAD + CoA + 4MOP => CO2 + NADH + Isovaleryl-CoA in the cytosol. 4-methyl-2-oxopentanoate:NAD+ oxidoreductase (CoA-mehtylpropanoylating) (EC 1.2.1.25), no gene assigned.
- H+ + NADH + (2E)-Dodecenoyl-[acp] => NAD + Dodecanoyl-ACP in the cytosol. Dodecanoyl-[acyl-carrier protein]:malonyl-CoA C-acyltransferase(decarboxylating, oxoacyl- and enoyl-reducing) (EC 1.3.1.9), encoded by BCPNCO_02550 or BCPNCO_18240 or BCPNCO_18245.
- H+ + Dodecanoyl-ACP + Malonyl-acyl-carrierprotein- => CO2 + 3-oxotetradecanoyl-acp + ACP in the cytosol. dodecanoyl-[acyl-carrier-protein]:malonyl-[acyl-carrier-protein] C-acyltransferase (decarboxylating) (EC 2.3.1.179, 2.3.1.41), encoded by BCPNCO_10345 or BCPNCO_18235 or BCPNCO_18240 or BCPNCO_18245 or BCPNCO_18260 or BCPNCO_19560.
- NADP + HMA <=> H+ + NADPH + 3-oxotetradecanoyl-acp in the cytosol. (3R)-3-Hydroxytetradecanoyl-[acyl-carrier-protein]:NADP+ oxidoreductase (EC 2.3.1.85, 2.3.1.86), encoded by BCPNCO_02035 or BCPNCO_13265 or BCPNCO_18240 or BCPNCO_18245.
- H2O + Dodecanoyl-ACP => H+ + ACP + ddca in the cytosol. Dodecanoyl-[acyl-carrier-protein] hydrolase (EC 3.1.2.21), encoded by BCPNCO_05400 or BCPNCO_11485 or BCPNCO_18680.
- (R)-3-Hydroxybutanoyl-[acyl-carrier protein] => H2O + But-2-enoyl-[acyl-carrier protein] in the cytosol. (3R)-3-Hydroxybutanoyl-[acyl-carrier-protein] hydro-lyase (EC 4.2.1.59, 4.2.1.58, 4.2.1.60, 4.2.1.61), encoded by BCPNCO_18225.
- H+ + NADH + But-2-enoyl-[acyl-carrier protein] => NAD + Butyryl-ACP in the cytosol. Butyryl-[acyl-carrier protein]:malonyl-CoA C-acyltransferase(decarboxylating, oxoacyl- and enoyl-reducing) (EC 1.3.1.9), encoded by BCPNCO_02550 or BCPNCO_18240 or BCPNCO_18245.
- H+ + Butyryl-ACP + Malonyl-acyl-carrierprotein- => CO2 + 3-Oxohexanoyl-[acp] + ACP in the cytosol. butyryl-[acyl-carrier protein]:malonyl-[acyl-carrier-protein] C-acyltransferase (decarboxylating) (EC 2.3.1.179, 2.3.1.41), encoded by BCPNCO_10345 or BCPNCO_18235 or BCPNCO_18240 or BCPNCO_18245 or BCPNCO_18260 or BCPNCO_19560.
- NADP + D-3-Hydroxyhexanoyl-[acp] <=> H+ + NADPH + 3-Oxohexanoyl-[acp] in the cytosol. (3R)-3-Hydroxyhexanoyl-[acyl-carrier-protein]:NADP+ oxidoreductase (EC 2.3.1.85, 2.3.1.86), encoded by BCPNCO_02035 or BCPNCO_13265 or BCPNCO_18240 or BCPNCO_18245.
- (R)-3-Hydroxyacyl-[acyl-carrier protein] <=> H2O + But-2-enoyl-[acyl-carrier protein] in the cytosol. 3-hydroxyacyl-[acyl-carrier-protein] dehydratase (n-C4:0) (EC 4.2.1.59, 4.2.1.58, 4.2.1.60, 4.2.1.61), encoded by BCPNCO_18225.
- D-3-Hydroxyhexanoyl-[acp] <=> H2O + (2E)-Hexenoyl-[acp] in the cytosol. (3R)-3-Hydroxybutanoyl-[acyl-carrier-protein] hydro-lyase (EC 2.3.1.85, 2.3.1.86), encoded by BCPNCO_18225 or BCPNCO_18240 or BCPNCO_18245.
- H+ + NADH + (2E)-Hexenoyl-[acp] => NAD + Hexanoyl-ACP in the cytosol. Hexanoyl-[acyl-carrier protein]:malonyl-CoA C-acyltransferase(decarboxylating, oxoacyl- and enoyl-reducing) (EC 1.3.1.9), encoded by BCPNCO_02550 or BCPNCO_18240 or BCPNCO_18245.
- H+ + Hexanoyl-ACP + Malonyl-acyl-carrierprotein- => CO2 + 3-oxooctanoyl-acp + ACP in the cytosol. hexanoyl-[acyl-carrier protein]:malonyl-[acyl-carrier-protein] C-acyltransferase (decarboxylating) (EC 2.3.1.179, 2.3.1.41), encoded by BCPNCO_10345 or BCPNCO_18235 or BCPNCO_18240 or BCPNCO_18245 or BCPNCO_18260 or BCPNCO_19560.
- NADP + (R)-3-Hydroxyoctanoyl-[acyl-carrier protein] <=> H+ + NADPH + 3-oxooctanoyl-acp in the cytosol. (3R)-3-Hydroxyoctanoyl-[acyl-carrier-protein]:NADP+ oxidoreductase (EC 2.3.1.85, 2.3.1.86), encoded by BCPNCO_02035 or BCPNCO_13265 or BCPNCO_18240 or BCPNCO_18245.
- H+ + NADPH + (2E)-Hexenoyl-[acp] => NADP + Hexanoyl-ACP in the cytosol. Hexanoyl-[acyl-carrier protein]:oxoacyl- and enoyl-reducing and thioester-hydrolysing) (EC 2.3.1.86, 2.3.1.85), encoded by BCPNCO_18240 or BCPNCO_18250.
- R-3-hydroxypalmitoyl-acyl-carrierprotein- <=> H2O + (2E)-Hexadecenoyl-[acp] in the cytosol. (3R)-3-Hydroxypalmitoyl-[acyl-carrier-protein] hydro-lyase (EC 2.3.1.85, 2.3.1.86), encoded by BCPNCO_18225 or BCPNCO_18240 or BCPNCO_18245.
- H+ + NADH + (2E)-Hexadecenoyl-[acp] => NAD + hexadecanoyl-acp in the cytosol. Hexadecanoyl-[acyl-carrier protein]:malonyl-CoA C-acyltransferase(decarboxylating, oxoacyl- and enoyl-reducing) (EC 1.3.1.9), encoded by BCPNCO_02550 or BCPNCO_18240 or BCPNCO_18245.
- H+ + NADPH + (2E)-Hexadecenoyl-[acp] => NADP + hexadecanoyl-acp in the cytosol. Hexadecanoyl-[acyl-carrier protein:malonyl-CoA C-acyltransferase(decarboxylating, oxoacyl- and enoyl-reducing and thioester-hydrolysing) (EC 2.3.1.86, 2.3.1.85), encoded by BCPNCO_18240.
- H+ + NADH + (2E)-Hexadecenoyl-[acp] => NAD + Palmitoyl-ACP in the cytosol. trans hexadecenoyl-[acp] reductase (EC 1.3.1.9), encoded by BCPNCO_02550.
- H+ + NADPH + (2E)-Hexadecenoyl-[acp] <=> NADP + Palmitoyl-ACP in the cytosol. trans hexadecenoyl-[acp] reductase (NADPH, B-specific) (EC 1.3.1.10, 1.3.1.104, 1.3.1.39), encoded by BCPNCO_18250.
- (R)-3-Hydroxyoctanoyl-[acyl-carrier protein] => H2O + (2E)-Octenoyl-[acp] in the cytosol. (3R)-3-Hydroxybutanoyl-[acyl-carrier-protein] hydro-lyase (EC 2.3.1.85, 2.3.1.86), encoded by BCPNCO_18225 or BCPNCO_18240 or BCPNCO_18245.
- H+ + NADH + (2E)-Octenoyl-[acp] => NAD + Octanoyl-ACP in the cytosol. Octanoyl-[acyl-carrier protein]:malonyl-CoA C-acyltransferase(decarboxylating, oxoacyl- and enoyl-reducing) (EC 1.3.1.9), encoded by BCPNCO_02550 or BCPNCO_18240 or BCPNCO_18245.
- H+ + Octanoyl-ACP + Malonyl-acyl-carrierprotein- => CO2 + 3-oxodecanoyl-acp + ACP in the cytosol. Octanoyl-[acyl-carrier protein]:malonyl-[acyl-carrier-protein] C-acyltransferase (decarboxylating) (EC 2.3.1.179, 2.3.1.41), encoded by BCPNCO_10345 or BCPNCO_18235 or BCPNCO_18240 or BCPNCO_18245 or BCPNCO_18260 or BCPNCO_19560.
- H+ + NADPH + 3-oxodecanoyl-acp => NADP + (R)-3-Hydroxydecanoyl-[acyl-carrier protein] in the cytosol. (3R)-3-Hydroxydecanoyl-[acyl-carrier-protein]:NADP+ oxidoreductase (EC 2.3.1.85, 2.3.1.86), encoded by BCPNCO_02035 or BCPNCO_13265 or BCPNCO_18240 or BCPNCO_18245.
- (R)-3-Hydroxydecanoyl-[acyl-carrier protein] <=> H2O + (2E)-Decenoyl-[acp] in the cytosol. (3R)-3-Hydroxybutanoyl-[acyl-carrier-protein] hydro-lyase (EC 2.3.1.85, 2.3.1.86), encoded by BCPNCO_18225 or BCPNCO_18240 or BCPNCO_18245.
- H+ + NADH + (2E)-Decenoyl-[acp] => NAD + Decanoyl-ACP in the cytosol. Decanoyl-[acyl-carrier protein]:malonyl-CoA C-acyltransferase(decarboxylating, oxoacyl- and enoyl-reducing) (EC 1.3.1.9), encoded by BCPNCO_02550 or BCPNCO_18240 or BCPNCO_18245.
- H+ + Decanoyl-ACP + Malonyl-acyl-carrierprotein- => CO2 + 3-oxododecanoyl-acp + ACP in the cytosol. Decanoyl-[acyl-carrier protein]:malonyl-[acyl-carrier-protein] C-acyltransferase (decarboxylating) (EC 2.3.1.179, 2.3.1.41), encoded by BCPNCO_10345 or BCPNCO_18235 or BCPNCO_18240 or BCPNCO_18245 or BCPNCO_18260 or BCPNCO_19560.
- NADP + D-3-Hydroxydodecanoyl-[acp] <=> H+ + NADPH + 3-oxododecanoyl-acp in the cytosol. (3R)-3-Hydroxydodecanoyl-[acyl-carrier-protein]:NADP+ oxidoreductase (EC 2.3.1.85, 2.3.1.86), encoded by BCPNCO_02035 or BCPNCO_13265 or BCPNCO_18240 or BCPNCO_18245.
- H2O + Decanoyl-ACP => H+ + ACP + Decanoate in the cytosol. fatty-acyl-ACP hydrolase (EC 3.1.2.14), no gene assigned.
- H+ + NADPH + (2E)-Decenoyl-[acp] => NADP + Decanoyl-ACP in the cytosol. Decanoyl-[acyl-carrier protein]:malonyl-CoA C-acyltransferase(decarboxylating, oxoacyl- and enoyl-reducing and thioester-hydrolysing) (EC 2.3.1.86, 2.3.1.85), encoded by BCPNCO_18240.
- H2O + Octanoyl-ACP => H+ + ACP + octanoate in the cytosol. fatty-acyl-ACP hydrolase (EC 3.1.2.14), no gene assigned.
- H+ + NADPH + (2E)-Octenoyl-[acp] => NADP + Octanoyl-ACP in the cytosol. Octanoyl-[acyl-carrier protein]:malonyl-CoA C-acyltransferase(decarboxylating, oxoacyl- and enoyl-reducing and thioester-hydrolysing) (EC 2.3.1.86, 2.3.1.85), encoded by BCPNCO_18240 or BCPNCO_18250.
- HMA <=> H2O + (2E)-Tetradecenoyl-[acp] in the cytosol. (3R)-3-Hydroxypalmitoyl-[acyl-carrier-protein] hydro-lyase (EC 2.3.1.85, 2.3.1.86), encoded by BCPNCO_18225 or BCPNCO_18240 or BCPNCO_18245.
- H+ + NADH + (2E)-Tetradecenoyl-[acp] => NAD + Myristoyl-ACP in the cytosol. Tetradecanoyl-[acyl-carrier protein]:malonyl-CoA C-acyltransferase(decarboxylating, oxoacyl- and enoyl-reducing) (EC 1.3.1.9), encoded by BCPNCO_02550 or BCPNCO_18240 or BCPNCO_18245.
- H+ + Myristoyl-ACP + Malonyl-acyl-carrierprotein- => CO2 + 3-oxohexadecanoyl-acp + ACP in the cytosol. Tetradecanoyl-[acyl-carrier protein]:malonyl-[acyl-carrier-protein] C-acyltransferase (decarboxylating) (EC 2.3.1.179, 2.3.1.41), encoded by BCPNCO_10345 or BCPNCO_18235 or BCPNCO_18240 or BCPNCO_18245 or BCPNCO_18260 or BCPNCO_19560.
- NADP + R-3-hydroxypalmitoyl-acyl-carrierprotein- <=> H+ + NADPH + 3-oxohexadecanoyl-acp in the cytosol. (3R)-3-Hydroxypalmitoyl-[acyl-carrier-protein]:NADP+ oxidoreductase (EC 2.3.1.85, 2.3.1.86), encoded by BCPNCO_02035 or BCPNCO_13265 or BCPNCO_18240 or BCPNCO_18245.
- H2O + Myristoyl-ACP => H+ + ACP + Myristic acid in the cytosol. fatty-acyl-ACP hydrolase (EC 3.1.2.14), no gene assigned.
- H+ + NADPH + (2E)-Tetradecenoyl-[acp] => NADP + Myristoyl-ACP in the cytosol. Tetradecanoyl-[acyl-carrier protein]:malonyl-CoA C-acyltransferase(decarboxylating, oxoacyl- and enoyl-reducing and thioester-hydrolysing) (EC 2.3.1.86, 2.3.1.85), encoded by BCPNCO_18240.
- NADP + (R)-3-Hydroxybutanoyl-[acyl-carrier protein] <=> H+ + NADPH + Acetoacetyl-ACP in the cytosol. (3R)-3-Hydroxybutanoyl-[acyl-carrier protein]:NADP+ oxidoreductase (EC 2.3.1.85, 2.3.1.86), encoded by BCPNCO_02035 or BCPNCO_13265 or BCPNCO_18240 or BCPNCO_18245.
- H+ + Malonyl-acyl-carrierprotein- + Acetyl-ACP => CO2 + Acetoacetyl-ACP + ACP in the cytosol. Acyl-[acyl-carrier-protein]:malonyl-[acyl-carrier-protein] C-acyltransferase (decarboxylating) (EC 2.3.1.179, 2.3.1.41), encoded by BCPNCO_10345 or BCPNCO_18235 or BCPNCO_18240 or BCPNCO_18245 or BCPNCO_18260 or BCPNCO_19560.
- H+ + NADPH + (2E)-Dodecenoyl-[acp] => NADP + Dodecanoyl-ACP in the cytosol. Dodecanoyl-[acyl-carrier protein]: malonyl-CoA C-acyltransferase(decarboxylating, oxoacyl- and enoyl-reducing and thioester-hydrolysing) (EC 2.3.1.86, 2.3.1.85), encoded by BCPNCO_18240 or BCPNCO_18250.
- H+ + NADH + trans-2,3-Dehydroacyl-[acyl-carrier protein] => NAD + Acyl-[acyl-carrier protein] in the cytosol. acyl-[acyl-carrier-protein]:NAD+ oxidoreductase (EC 1.3.1.9), encoded by BCPNCO_02550.
- H+ + NADPH + trans-2,3-Dehydroacyl-[acyl-carrier protein] => NADP + Acyl-[acyl-carrier protein] in the cytosol. Acyl-[acyl-carrier protein]:NADP+ oxidoreductase (A-specific) (EC 1.3.1.10, 1.3.1.104, 1.3.1.39), encoded by BCPNCO_18250.
- R-3-hydroxypalmitoyl-acyl-carrierprotein- <=> H2O + 2-Hexadecenoyl-[acyl-carrier protein] in the cytosol. (3R)-3-Hydroxypalmitoyl-[acyl-carrier protein] hydro-lyase (EC 4.2.1.59, 4.2.1.58, 4.2.1.60, 4.2.1.61), encoded by BCPNCO_18225.
- H+ + NADH + (2E)-Octadecenoyl-[acp] => NAD + Stearoyl-[acyl-carrier protein] in the cytosol. rxn07579 (EC 1.3.1.9), encoded by BCPNCO_02550.
- H2O + Stearoyl-[acyl-carrier protein] => H+ + ACP + ocdca in the cytosol. RXN-9548 (EC 3.1.2.14), no gene assigned.
- H+ + NADPH + 3-oxo-cis-dodec-5-enoyl-[acyl-carrier protein] <=> NADP + (R)-3-hydroxy-cis-dodec-5-enoyl-[acyl-carrier protein] in the cytosol. 3-oxoacyl-[acyl-carrier-protein] reductase (n-C12:1) (EC 1.1.1.100), encoded by BCPNCO_02035 or BCPNCO_13265.
- (R)-3-hydroxy-cis-dodec-5-enoyl-[acyl-carrier protein] => H2O + trans-3-cis-5-dodecenoyl-[acyl-carrier protein] in the cytosol. 3-hydroxyacyl-[acyl-carrier-protein] dehydratase (n-C12:1) (EC 4.2.1.59, 4.2.1.58, 4.2.1.60, 4.2.1.61), encoded by BCPNCO_18225.
- H+ + NADH + trans-3-cis-5-dodecenoyl-[acyl-carrier protein] <=> NAD + cis-dodec-5-enoyl-[acyl-carrier protein] in the cytosol. enoyl-[acyl-carrier-protein] reductase (NADH) (n-C12:1) (EC 1.3.1.9), encoded by BCPNCO_02550.
- H+ + NADPH + 3-oxo-cis-myristol-7-eoyl-[acyl-carrier protein] <=> NADP + (R)-3-hydroxy-cis-myristol-7-eoyl-[acyl-carrier protein] in the cytosol. 3-oxoacyl-[acyl-carrier-protein] reductase (n-C14:1) (EC 1.1.1.100), encoded by BCPNCO_02035 or BCPNCO_13265.
- (R)-3-hydroxy-cis-myristol-7-eoyl-[acyl-carrier protein] => H2O + trans-3-cis-7-myristoleoyl-[acyl-carrier protein] in the cytosol. 3-hydroxyacyl-[acyl-carrier-protein] dehydratase (n-C14:1) (EC 4.2.1.59, 4.2.1.58, 4.2.1.60, 4.2.1.61), encoded by BCPNCO_18225.
- H+ + NADH + trans-3-cis-7-myristoleoyl-[acyl-carrier protein] <=> NAD + Tetradecenoyl-ACP in the cytosol. enoyl-[acyl-carrier-protein] reductase (NADH) (n-C14:1) (EC 1.3.1.9), encoded by BCPNCO_02550.
- H+ + NADPH + 3-oxo-cis-palm-9-eoyl-[acyl-carrier protein] <=> NADP + (R)-3-hydroxy-cis-palm-9-eoyl-[acyl-carrier protein] in the cytosol. 3-oxoacyl-[acyl-carrier-protein] reductase (n-C16:1) (EC 1.1.1.100), encoded by BCPNCO_02035 or BCPNCO_13265.
- (R)-3-hydroxy-cis-palm-9-eoyl-[acyl-carrier protein] => H2O + trans-3-cis-9-palmitoleoyl-[acyl-carrier protein] in the cytosol. 3-hydroxyacyl-[acyl-carrier-protein] dehydratase (n-C16:1) (EC 4.2.1.59, 4.2.1.58, 4.2.1.60, 4.2.1.61), encoded by BCPNCO_18225.
- H+ + NADH + trans-3-cis-9-palmitoleoyl-[acyl-carrier protein] <=> NAD + Hexadecenoyl-ACP in the cytosol. enoyl-[acyl-carrier-protein] reductase (NADH) (n-C16:1) (EC 1.3.1.9), encoded by BCPNCO_02550.
- H+ + NADPH + 3-Oxooctadecanoyl-[acyl-carrier protein] <=> NADP + R-3-Hydroxyoctadecanoyl-acyl-carrierprotein- in the cytosol. 3-oxoacyl-[acyl-carrier-protein] reductase (n-C18:0) (EC 1.1.1.100), encoded by BCPNCO_02035 or BCPNCO_13265.
- R-3-Hydroxyoctadecanoyl-acyl-carrierprotein- => H2O + trans-octadec-2-enoyl-[acyl-carrier protein] in the cytosol. 3-hydroxyacyl-[acyl-carrier-protein] dehydratase (n-C18:0) (EC 4.2.1.59, 4.2.1.58, 4.2.1.60, 4.2.1.61), encoded by BCPNCO_18225.
- H+ + NADPH + 3-oxo-cis-vacc-11-enoyl-[acyl-carrier protein] <=> NADP + (R)-3-hydroxy-cis-vacc-11-enoyl-[acyl-carrier protein] in the cytosol. 3-oxoacyl-[acyl-carrier-protein] reductase (n-C18:1) (EC 1.1.1.100), encoded by BCPNCO_02035 or BCPNCO_13265.
- (R)-3-hydroxy-cis-vacc-11-enoyl-[acyl-carrier protein] => H2O + trans-3-cis-11-vacceoyl-[acyl-carrier protein] in the cytosol. 3-hydroxyacyl-[acyl-carrier-protein] dehydratase (n-C18:1) (EC 4.2.1.59, 4.2.1.58, 4.2.1.60, 4.2.1.61), encoded by BCPNCO_18225.
- H+ + NADH + trans-3-cis-11-vacceoyl-[acyl-carrier protein] <=> NAD + Octadecenoyl-ACP in the cytosol. enoyl-[acyl-carrier-protein] reductase (NADH) (n-C18:1) (EC 1.3.1.9), encoded by BCPNCO_02550.
- H2O + Octadecanoyl-ACP => H+ + ACP + ocdca in the cytosol. fatty-acyl-ACP hydrolase (EC 3.1.2.14), no gene assigned.

Subsystem: anteiso-branched-chain fatty acid biosynthesis